Methane metabolism in Shigella flexneri 2002017
Subsystem of Shigella flexneri 2002017_GCF_000022245.1.seed (wupeng1998/PEAR), a genome-scale metabolic model of Shigella flexneri 2002017. It holds 4 reactions and 7 genes.
The model file names no subsystems; reactions are grouped by the subsystem or pathway that their identifiers have in BiGG, VMH, KEGG or MetaCyc, so a group may be only a fragment of its pathway.

- GSH + Formaldehyde ⇌ S-(Hydroxymethyl)glutathione in the cytosol. S-(hydroxymethyl)glutathione synthase (EC 4.4.1.22), no gene assigned.
- ATP + D-fructose-6-phosphate → ADP + H+ + D-fructose-1,6-bisphosphate in the cytosol. ATP:D-fructose-6-phosphate 1-phosphotransferase (EC 2.7.1.11), encoded by WP_000591795.1 or WP_000251735.1.
- H2O + D-fructose-1,6-bisphosphate → Phosphate + D-fructose-6-phosphate in the cytosol. D-Fructose-1,6-bisphosphate 1-phosphohydrolase (EC 3.1.3.11), encoded by WP_000853753.1 or WP_001250644.1 or WP_000987277.1.
- D-fructose-1,6-bisphosphate ⇌ Glycerone-phosphate + Glyceraldehyde3-phosphate in the cytosol. D-fructose-1,6-bisphosphate D-glyceraldehyde-3-phosphate-lyase (glycerone-phosphate-forming) (EC 4.1.2.13), encoded by WP_000129574.1 or WP_000034372.1.

Genes: WP_000591795.1, WP_000251735.1, WP_000853753.1, WP_001250644.1, WP_000987277.1, WP_000129574.1, WP_000034372.1